A KEGG organism pathway
Organism: Dehalococcoides mccartyi CG5 (Prokaryotes > Bacteria > Chloroflexota > Dehalococcoides)
Derived from the reference map by orthology, which does not show that the pathway is active here.

Reactions
2,4-Diamino-6-nitrotoluene <=> 2,4-Diamino-6-hydroxylaminotoluene (R08034, EC 1.12.99.6, 1.2.7.1). Catalysed by pyruvate ferredoxin oxidoreductase alpha subunit: porA (X794_02850); pyruvate ferredoxin oxidoreductase beta subunit: X794_02855; pyruvate ferredoxin oxidoreductase delta subunit: X794_02845; pyruvate ferredoxin oxidoreductase gamma subunit: X794_02840; anaerobic carbon-monoxide dehydrogenase iron sulfur subunit: X794_04770; hydrogenase small subunit: X794_00510.

Compounds on the reference map, across all species
4-Cresol; (S)-Methylmalonate semialdehyde; 2,4-Dinitrotoluene; 2,4-Diaminotoluene; Trinitrotoluene; 4-Hydroxylamino-2,6-dinitrotoluene; 2-Hydroxylamino-4,6-dinitrotoluene; 4-Amino-2,6-dinitrotoluene; 2-Amino-4,6-dinitrotoluene; 2,4-Diamino-6-nitrotoluene; 2,6-Diamino-4-nitrotoluene; 2-Amino-4-nitrotoluene; 2,4-Diamino-6-hydroxylaminotoluene; 2,4,6-Triaminotoluene; 2,4,6-Trihydroxytoluene; 2,4-Dihydroxylamino-6-nitrotoluene; 4-Amino-2-hydroxylamino-6-nitrotoluene; 4,4',6,6'-Tetranitro-2,2'-azoxytoluene; 2,4',6,6'-Tetranitro-2',4-azoxytoluene; 2,2',6,6'-Tetranitro-4,4'-azoxytoluene; 2-Amino-5-hydroxyl-4-hydroxylamino-6-nitrotoluene; 4-Acetamido-2-amino-6-nitrotoluene; 4-Methyl-5-nitrocatechol; 2-Hydroxy-5-methylquinone; 2,4,5-Trihydroxytoluene; cis,cis-2,4-Dihydroxy-5-methyl-6-oxo-2,4-hexadienoate; 4-Amino-2-nitrotoluene

Name of this pathway: Nitrotoluene degradation - Dehalococcoides mccartyi CG5
KEGG pathway dmz00633
Class: Metabolism > Xenobiotics biodegradation and metabolism

Related pathways
Valine, leucine and isoleucine degradation
